# Streptomycin biosynthesis - Escherichia coli W
KEGG pathway elw00521
Organism: Escherichia coli W (Prokaryotes > Bacteria > Enterobacteria > Escherichia)
Derived from the reference map by orthology, which does not show that the pathway is active here.
Class: Metabolism > Biosynthesis of other secondary metabolites

Streptomycin is an aminocyclitol-aminoglycoside antibiotic produced by Streptomyces griseus. Streptomycin consists of aminocyclitol (streptidine), 6-deoxyhexose (streptose), and N-methyl-L-glucosamine moieties, which are formed by independent biosynthetic pathways. All of the moieties are derived from D-glucose. The streptidine moiety is synthesized via myo-inositol, which is then oxidized at C-1 and transaminated to give scyllo-inosamine. After phosphorylation, the compound is transamidinated by arginine. The same procedure is repeated at the C-3 position. The streptose moiety is made from D-glucose via a dTDP-glucose pathway. The exact biosynthetic route for the N-methyl-L-glucosamine moiety is unknown, though the biosynthetic gene cluster have been proposed.

dTDP-L-Rha biosynthesis, Glc-1P => dTDP-L-Rha (module M00793, partly present)
Step 1: D-Glucose 1-phosphate => dTDP-glucose. dTTP + D-Glucose 1-phosphate <=> Diphosphate + dTDP-glucose (R02328, EC 2.7.7.24). Catalysed by glucose-1-phosphate thymidylyltransferase: rffH (ECW_m4087).
Step 2: dTDP-glucose => dTDP-4-oxo-6-deoxy-D-glucose. dTDP-glucose <=> dTDP-4-oxo-6-deoxy-D-glucose + H2O (R06513, EC 4.2.1.46). Catalysed by dTDP-glucose 4,6-dehydratase: rffG (ECW_m4086).
Step 3: dTDP-4-oxo-6-deoxy-D-glucose => dTDP-4-dehydro-beta-L-rhamnose. Reaction R06514. No gene is listed for this step.
Step 4: dTDP-4-dehydro-beta-L-rhamnose => dTDP-L-rhamnose. Reaction R02777. No gene is listed for this step.

Further reactions
- D-Glucose 1-phosphate <=> D-Glucose 6-phosphate (R08639, EC 5.4.2.2). Catalysed by phosphoglucomutase: pgm (ECW_m0741).
- 1D-myo-Inositol 3-phosphate => myo-Inositol. 1D-myo-Inositol 3-phosphate + H2O <=> myo-Inositol + Orthophosphate (R01187, EC 3.1.3.25). Catalysed by myo-inositol-1(or 4)-monophosphatase: suhB (ECW_m2759).
- D-Glucose => D-Glucose 6-phosphate. ATP + D-Glucose <=> ADP + D-Glucose 6-phosphate (R00299, EC 2.7.1.2). Catalysed by glucokinase: glk (ECW_m2621).
